One subsystem of Published model iRC1080, a genome-scale metabolic model of an organism that the file does not name: 1 reaction and 2 genes.
The model file names no subsystems; reactions are grouped by the subsystem or pathway that their identifiers have in BiGG, VMH, KEGG or MetaCyc, so a group may be only a fragment of its pathway.

1. Pyridoxamine:oxygen oxidoreductase (deaminating), EC 1.4.3.5
   H2O + O2 + Pyridoxamine => Hydrogen peroxide + Ammonium + Pyridoxal  (cytosol)
   Genes: CRv4_Au5.s2.g8702.t1 or CRv4_Au5.s8.g15027.t1

Genes: CRv4_Au5.s2.g8702.t1, CRv4_Au5.s8.g15027.t1

Subsystem: Pyridoxine Metabolism